Cardiolipin Biosynthesis CL(16:0/i-16:0/18:0/a-21:0) (SMP0437677)

Organism: Homo sapiens
Category: Metabolic

Summary
Cardiolipin (CL) is an important component of the inner mitochondrial membrane where it constitutes about 20% of the total lipid composition. It is essential for the optimal function of numerous enzymes that are involved in mitochondrial energy metabolism (Wikipedia). Cardiolipin biosynthesis occurs mainly in the mitochondria, but there also exists an alternative synthesis route for CDP-diacylglycerol that takes place in the endoplasmic reticulum. This second route may supplement this pathway. All membrane-localized enzymes are coloured dark green in the image. First, dihydroxyacetone phosphate (or glycerone phosphate) from glycolysis is used by the cytosolic enzyme glycerol-3-phosphate dehydrogenase [NAD(+)] to synthesize sn-glycerol 3-phosphate. Second, the mitochondrial outer membrane enzyme glycerol-3-phosphate acyltransferase esterifies an acyl-group to the sn-1 position of sn-glycerol 3-phosphate to form 1-acyl-sn-glycerol 3-phosphate (lysophosphatidic acid or LPA). Third, the enzyme 1-acyl-sn-glycerol-3-phosphate acyltransferase converts LPA into phosphatidic acid (PA or 1,2-diacyl-sn-glycerol 3-phosphate) by esterifying an acyl-group to the sn-2 position of the glycerol backbone. PA is then transferred to the inner mitochondrial membrane to continue cardiolipin synthesis. Fourth, magnesium-dependent phosphatidate cytidylyltransferase catalyzes the conversion of PA into CDP-diacylglycerol. Fifth, CDP-diacylglycerol--glycerol-3-phosphate 3-phosphatidyltransferase synthesizes phosphatidylglycerophosphate (PGP). Sixth, phosphatidylglycerophosphatase and protein-tyrosine phosphatase dephosphorylates PGP to form phosphatidylglycerol (PG). Last, cardiolipin synthase catalyzes the synthesis of cardiolipin by transferring a phosphatidyl group from a second CDP-diacylglycerol to PG. It requires a divalent metal cation cofactor.

Reactions among these elements
1. Dihydroxyacetone phosphate + NADH => Glycerol 3-phosphate + NAD; catalyst: Glycerol-3-phosphate dehydrogenase [NAD(+)], cytoplasmic (GPD1)

Proteins
Glycerol-3-phosphate dehydrogenase [NAD(+)], cytoplasmic (GPD1, P21695); 1-Acyl-sn-glycerol-3-phosphate acyltransferase epsilon (AGPAT5, Q9NUQ2); Phosphatidate cytidylyltransferase 2 (CDS2, O95674); CDP-diacylglycerol--glycerol-3-phosphate 3-phosphatidyltransferase, mitochondrial (PGS1, Q32NB8); Phosphatidylglycerophosphatase and protein-tyrosine phosphatase 1 (PTPMT1, Q8WUK0); Cardiolipin synthase (CRLS1, Q9UJA2); Glycerol-3-phosphate acyltransferase

Genes in the diagram
GPAM

Metabolites
Coenzyme A; Cytidine monophosphate; Cytidine triphosphate; Dihydroxyacetone phosphate; Glycerol 3-phosphate; Hydrogen Ion; Isohexadecanoyl-CoA; LysoPA(16:0/0:0); NAD; NADH; PG(16:0/16:0); Phosphate; Pyrophosphate; Water

References
PMID 16678169, PMID 21173190, PMID 22409430, PMID 16460752, PMID 24549054, PMID 7772607, PMID 14702039, PMID 17974005